One subsystem of PlantCoreMetabolism v1.3.0 (cropsinsilico/tissue-specific-FBA-models), a genome-scale metabolic model of Zea mays: 3 reactions and 10 genes.

1. AMP-DEAMINASE-RXN:NIL, EC 3.5.4.6
   0.7 H+ + H2O + AMP → 0.3 IMP + 0.7 aIMP + NH3  (cytoplasm)
   Genes: Zm00001d037982 or Zm00001d022581

2. IMP-DEHYDROG-RXN:NIL, EC 1.1.1.205
   H2O + NAD + 0.7 aIMP + 0.3 IMP → 1.63 H+ + 0.93 XANTHOSINE-5-PHOSPHATE + 0.07 aXANTHOSINE-5-PHOSPHATE + NADH  (cytoplasm)
   Genes: Zm00001d034320 or Zm00001d051908 or Zm00001d034023 or Zm00001d004452 or Zm00001d013140

3. ADENOSINE-KINASE-RXN:Adenosine kinase, EC 2.7.1.20
   Adenosine + 0.35 aATP + 0.65 ATP → 0.5 aADP + AMP + 0.5 ADP + 0.85 H+  (cytoplasm)
   Genes: Zm00001d003017 or Zm00001d051157 or Zm00001d017271

Subsystem: salvagepathwaysofpurinenucleosidesII(plant)